Metabolite Repair in an organism or community that the file does not name
Subsystem of JX_bin_9_pep (JianfengLiu1/Biohydrogen_GEMs_iMeta), a genome-scale metabolic model of an organism or community that the file does not name. It holds 8 reactions and 2 genes.
The model file names no subsystems; reactions are grouped by the subsystem or pathway that their identifiers have in BiGG, VMH, KEGG or MetaCyc, so a group may be only a fragment of its pathway.

reaction | equation | compartment | EC | gene rule | PMID
NADHHR: NADH hydratase | H2O + NADH → (R)-NADHX | cytosol | - | JX_bin_9_GM000063 (can also be spontaneous) | -
NADHXE: NADHX epimerase | Adenosine 5'-(3-{5-[(2S)-5-carbamoyl-2-hydroxy-3,4-dihydropyridin-1-yl]-5-deoxy-?-D-ribofuranosyl} dihydrogen diphosphate) ⇌ (R)-NADHX | cytosol | - | JX_bin_9_GM001032 | -
NADHHS: NADH hydratase | H2O + NADH → Adenosine 5'-(3-{5-[(2S)-5-carbamoyl-2-hydroxy-3,4-dihydropyridin-1-yl]-5-deoxy-?-D-ribofuranosyl} dihydrogen diphosphate) | cytosol | - | JX_bin_9_GM000063 (can also be spontaneous) | -
NADHXD: NADHX dehydratase | ADP + Adenosine 5'-(3-{5-[(2S)-5-carbamoyl-2-hydroxy-3,4-dihydropyridin-1-yl]-5-deoxy-?-D-ribofuranosyl} dihydrogen diphosphate) → AMP + H+ + NADH + Phosphate | cytosol | - | JX_bin_9_GM001032 | -
NADPHHR: NADPH hydratase | H2O + NADPH → (R)-NADPHX | cytosol | - | JX_bin_9_GM000063 (can also be spontaneous) | -
NADPHXE: NADPHX epimerase | (R)-NADPHX ⇌ (S)-NADPHX | cytosol | - | JX_bin_9_GM001032 | -
NADPHXD: NADPHX dehydratase | ADP + (S)-NADPHX → AMP + H+ + NADPH + Phosphate | cytosol | - | JX_bin_9_GM001032 | -
NADPHHS: NADPH hydratase | H2O + NADPH → (S)-NADPHX | cytosol | - | JX_bin_9_GM000063 (can also be spontaneous) | -

Genes: JX_bin_9_GM000063, JX_bin_9_GM001032